AGORA2 Escherichia coli STEC EH250: Glutathione metabolism
Organism: Escherichia coli STEC EH250
8 reactions and 12 genes.

reaction | equation | compartment | EC | gene rule | PMID
(5-Glutamyl)-peptide:amino-acid 5-glutamyltransferase | L-3-Cyanoalanine + L-glutamate + proton ⇌ gamma-Glutamyl-beta-cyanoalanine + Water | cytosol | 2.3.2.2 | ECSTECEH250_RS05090 | -
(5-Glutamyl)-peptide:amino-acid 5-glutamyltransferase | L-3-Cyanoalanine + L-glutamate + 2 proton → gamma-Glutamyl-3-aminopropiononitrile + Carbon dioxide + Water | cytosol | 2.3.2.2 | ECSTECEH250_RS05090 | -
Alanyl Aminopeptidase (Cys-Gly) | L-cysteinylglycine + Water → L-cysteine + Glycine | cytosol | 3.4.11.1, 3.4.11.2, 3.4.11.23, 3.4.13.-, 3.4.13.18 | ECSTECEH250_RS22360 or ECSTECEH250_RS01265 or ECSTECEH250_RS18460 or ECSTECEH250_RS21785 or ECSTECEH250_RS18980 or ECSTECEH250_RS09830 or (ECSTECEH250_RS00415 or ECSTECEH250_RS18980) | -
Gamma-Glutamylcysteine Synthetase | ATP + L-cysteine + L-glutamate → ADP + gamma-L-Glutamyl-L-cysteine + proton + hydrogenphosphate | cytosol | 6.3.2.2 | ECSTECEH250_RS09170 | -
Glutathione Synthetase | ATP + gamma-L-Glutamyl-L-cysteine + Glycine → ADP + Reduced glutathione + proton + hydrogenphosphate | cytosol | 6.3.2.3 | ECSTECEH250_RS07915 | -
Glutathione Peroxidase | 2 Reduced glutathione + Hydrogen peroxide → Oxidized glutathione + 2 Water | cytosol | 1.11.1.9 | ECSTECEH250_RS13990 | -
glutathione disulfide reductase | 2 Reduced glutathione + Nicotinamide adenine dinucleotide phosphate ⇌ Oxidized glutathione + proton + Nicotinamide adenine dinucleotide phosphate - reduced | cytosol | 1.8.1.7 | ECSTECEH250_RS04825 | -
Gamma-glutamyltransferase | L-cysteinylglycine + L-glutamate → Reduced glutathione + Water | cytosol | 2.3.2.2 | ECSTECEH250_RS05090 | -

Genes: ECSTECEH250_RS05090, ECSTECEH250_RS22360, ECSTECEH250_RS01265, ECSTECEH250_RS18460, ECSTECEH250_RS21785, ECSTECEH250_RS18980, ECSTECEH250_RS09830, ECSTECEH250_RS00415, ECSTECEH250_RS09170, ECSTECEH250_RS13990, ECSTECEH250_RS04825, ECSTECEH250_RS07915